Exopolysaccharide biosynthesis - Pseudomonas aeruginosa LESB58
KEGG pathway pag00543
Organism: Pseudomonas aeruginosa LESB58 (Prokaryotes > Bacteria > other Gammaproteobacteria > Pseudomonas)
Projected from a reference pathway through KEGG orthologs, so not all of it need apply to this organism.
Class: Metabolism > Glycan biosynthesis and metabolism

Genes
- alg8 (PLES_14921): alginate biosynthesis protein Alg8 [K19290; EC 2.4.1.33]
- alg44 (PLES_14911): alginate biosynthesis protein Alg44 [K19291; EC 2.4.1.33]
- algI (PLES_14851): alginate o-acetyltransferase AlgI [K19294]
- algJ (PLES_14841): alginate o-acetyltransferase AlgJ [K19295]
- algF (PLES_14831): alginate o-acetyltransferase AlgF [K19296]
- algX (PLES_14871): alginate biosynthesis protein AlgX [K19293]
- pslA (PLES_30731): probable glycosyl transferase [K20997]
- pslC (PLES_30711): probable glycosyl transferase [K25205]
- pslF (PLES_30681): possible glycosyl transferase [K20999]
- pslH (PLES_30661): possible glycosyltransferase [K21001]
- pslI (PLES_30651): probable transferase [K21002]
- cysE (PLES_11581): O-acetylserine synthase [K00640; EC 2.3.1.30]
